1170318.3 (emmamglass/PATHGENN): Phenylalanine metabolism
Organism: Cutibacterium avidum 44067
10 reactions and 15 genes.
The model file names no subsystems; reactions are grouped by the subsystem or pathway that their identifiers have in BiGG, VMH, KEGG or MetaCyc, so a group may be only a fragment of its pathway.
The model names genes by KEGG entries, such as pra:PALO_09275. These are probably homologs, not this organism's own genes.

- Phenethylamine + H2O + O2 → alpha-Tolualdehyde + NH3 + H2O2 in the cytosol. Aminephen-Rxn.P (EC 1.4.3.21, 1.4.3.4, 1.4.3.6), encoded by pra:PALO_09275.
- (3S)-3-Hydroxyadipyl-CoA ⇌ 5-Carboxy-2-pentenoyl-CoA + H2O in the cytosol. 2,3-Dehydroadipyl-Coa Hydratase (EC 4.2.1.17), encoded by pra:PALO_01520 or dex:HWD60_13890.
- (E)-Cinnamate + NADH + H+ ⇌ Phenylpropanoate + NAD in the cytosol. Phenylpropanoate:NAD+ delta2-oxidoreductase (EC 1.3.1.31), encoded by pra:PALO_03265.
- NADH + O2 + H+ + Phenylpropanoate → cis-3-(3-carboxyethyl)-3,5-cyclohexadiene-1,2-diol + NAD in the cytosol. 3-phenylpropanoate,NADH:oxygen oxidoreductase (2,3-hydroxylating) (EC 1.14.12.19), encoded by pra:PALO_03240 or pra:PALO_09935.
- L-Glutamate + Phenylpyruvate ⇌ 2-Oxoglutarate + L-Phenylalanine in the cytosol. Phenylalanine Transaminase (EC 2.6.1.1, 2.6.1.5, 2.6.1.57), encoded by pra:PALO_10425 or pra:PALO_05205.
- NADH + O2 + H+ + (E)-Cinnamate → cis-3-(3-Carboxyethenyl)-3,5-cyclohexadiene-1,2-diol + NAD in the cytosol. trans-Cinnamate,NADH:oxygen oxidoreductase (2,3-hydroxylating) (EC 1.14.12.19), encoded by pra:PALO_03240 or pra:PALO_09935.
- 2-Phenylacetamide + H2O + H+ ⇌ NH3 + PACT in the cytosol. 2-phenylacetamide amidohydrolase (EC 3.5.1.4), encoded by bsed:DN745_04490 or lagg:B0E33_10030.
- PACT + ATP + CoA → PPi + AMP + 2 H+ + Phenylacetyl-CoA in the cytosol. Phenylacetate-Coa Ligase (EC 6.2.1.30), encoded by dalk:DSCA_28400 or dwd:DSCW_47150 or dov:DSCO28_35770.
- Phenylacetyl-CoA + NADPH + O2 + H+ → 2-(1,2-Epoxy-1,2-dihydrophenyl)acetyl-CoA + H2O + NADP in the cytosol. Phenylacetyl-Coa:Oxygen Oxidoreductase (1,2-Epoxidizing) (EC 1.14.13.149), encoded by far:ABE41_003835.
- Caffeoyl-CoA + S-Adenosyl-L-methionine ⇌ Feruloyl-CoA + S-Adenosyl-homocysteine + H+ in the cytosol. Caffeoyl-CoA O-methyltransferase (EC 2.1.1.104), encoded by lby:Lbys_1586.